De Novo Triacylglycerol Biosynthesis TG(20:4(8Z,11Z,14Z,17Z)/18:0/20:4(8Z,11Z,14Z,17Z)) (SMP0025915, PW026790)

Organism: Homo sapiens
Category: Metabolic

Summary:
A triglyceride (TG, triacylglycerol, TAG, or triacylglyceride) is an ester derived from glycerol and three fatty acids. Triglycerides are the main constituents of body fat in humans and other animals, as well as vegetable fat. They are also present in the blood to enable the bidirectional transference of adipose fat and blood glucose from the liver, and are a major component of human skin oils. (Wikipedia) De novo biosynthesis of triglycerides is also known as the phosphatidic acid pathway, and it is mainly associated with the liver and adipose tissue. All membrane-localized enzymes are coloured dark green in the image. First, dihydroxyacetone phosphate (or glycerone phosphate) from glycolysis is used by the cytosolic enzyme glycerol-3-phosphate dehydrogenase [NAD(+)] to synthesize sn-glycerol 3-phosphate. Second, the mitochondrial outer membrane enzyme glycerol-3-phosphate acyltransferase esterifies an acyl-group to the sn-1 position of sn-glycerol 3-phosphate to form 1-acyl-sn-glycerol 3-phosphate (lysophosphatidic acid or LPA). The next three steps are localized to the endoplasmic reticulum membrane. The enzyme 1-acyl-sn-glycerol-3-phosphate acyltransferase converts LPA into phosphatidic acid (1,2-diacyl-sn-glycerol 3-phosphate) by esterifying an acyl-group to the sn-2 position of the glycerol backbone. Next, magnesium-dependent phosphatidate phosphatase catalyzes the conversion of phosphatidic acid into diacylglycerol. Last, the enzyme diacylglycerol O-acyltransferase synthesizes triacylglycerol from diacylglycerol and a fatty acyl-CoA.

Proteins:
Glycerol-3-phosphate acyltransferase 1, mitochondrial (GPAM, Q9HCL2); Glycerol-3-phosphate dehydrogenase [NAD(+)], cytoplasmic (GPD1, P21695); 1-acyl-sn-glycerol-3-phosphate acyltransferase alpha (AGPAT1, Q99943); Diacylglycerol O-acyltransferase 1 (DGAT1, O75907); Phosphatidate phosphatase LPIN1 (LPIN1, Q14693)

Metabolites:
Coenzyme A; DG(20:4(8Z,11Z,14Z,17Z)/18:0/0:0); Dihydroxyacetone phosphate; Eicosatetraenoyl-CoA; Glycerol 3-phosphate; Hydrogen Ion; LPA(20:4(8Z,11Z,14Z,17Z)/0:0); NAD; NADH; PA(20:4(8Z,11Z,14Z,17Z)/18:0); Phosphate; Stearoyl-CoA; TG(20:4(8Z,11Z,14Z,17Z)/18:0/20:4(8Z,11Z,14Z,17Z)); Water

Reactions and transport:
1. NADH + Dihydroxyacetone phosphate + Hydrogen Ion => NAD + Glycerol 3-phosphate; enzyme: Glycerol-3-phosphate dehydrogenase [NAD(+)], cytoplasmic (GPD1)
2. Eicosatetraenoyl-CoA + Glycerol 3-phosphate => Coenzyme A + LPA(20:4(8Z,11Z,14Z,17Z)/0:0); enzyme: Glycerol-3-phosphate acyltransferase 1, mitochondrial (GPAM)
3. Stearoyl-CoA + LPA(20:4(8Z,11Z,14Z,17Z)/0:0) => Coenzyme A + PA(20:4(8Z,11Z,14Z,17Z)/18:0); enzyme: 1-acyl-sn-glycerol-3-phosphate acyltransferase alpha (AGPAT1)
4. PA(20:4(8Z,11Z,14Z,17Z)/18:0) + Water => DG(20:4(8Z,11Z,14Z,17Z)/18:0/0:0) + Phosphate; enzyme: Phosphatidate phosphatase LPIN1 (LPIN1)
5. DG(20:4(8Z,11Z,14Z,17Z)/18:0/0:0) + Eicosatetraenoyl-CoA => Coenzyme A + TG(20:4(8Z,11Z,14Z,17Z)/18:0/20:4(8Z,11Z,14Z,17Z)); enzyme: Diacylglycerol O-acyltransferase 1 (DGAT1)

Linked pathways:
Glycolysis via Dihydroxyacetone phosphate

References:
PMID 18238778, PMID 21873652, PMID 16214399, PMID 8944226, PMID 24549054, PMID 7772607, PMID 14702039, PMID 17974005